One subsystem of BY (cumbof/muODE), a genome-scale metabolic model of an organism or community that the file does not name: 3 reactions and 6 genes.

- H+ + Malonyl-CoA => CO2 + Acetyl-CoA in the cytosol. malonyl-CoA carboxy-lyase (acetyl-CoA-forming) (EC 4.1.1.9), encoded by CM170637_1_1482 or CM170637_1_809.
- Methylmalonyl-CoA => CO2 + Propionyl-CoA in the cytosol. Methylmalonyl-CoA carboxy-lyase (EC 4.1.1.9), encoded by ((CM170637_1_2614 or CM170637_1_4751) and (CM170637_1_2617 or CM170637_1_3152)) or CM170637_1_1482 or CM170637_1_809.
- H+ + L-methylmalonyl-CoA => CO2 + Propionyl-CoA in the cytosol. methylmalonyl-CoA carboxy-lyase (EC 4.1.1.9), encoded by ((CM170637_1_2614 or CM170637_1_4751) and (CM170637_1_2617 or CM170637_1_3152)) or CM170637_1_1482 or CM170637_1_809.

Subsystem: tetracenomycin C biosynthesis